Pathway: Arginine and proline metabolism - Bacillus sp. RZ2MS9
KEGG pathway bacr00330
Organism: Bacillus sp. RZ2MS9 (Prokaryotes > Bacteria > Bacilli > Bacillus)
Genes are placed on KEGG's reference pathway by orthology. The organism may not use every step.
Only part of this genome's gene assignments is listed here.
Class: Metabolism > Amino acid metabolism

Polyamine biosynthesis, arginine => agmatine => putrescine => spermidine (module M00133, partly present):
Step 1: L-Arginine => Agmatine. Reaction R00566.
Step 2: Agmatine => Putrescine. Agmatine + H2O <=> Putrescine + Urea (R01157, EC 3.5.3.11). Catalysed by agmatinase: speB (BHV55_26740).
Step 3: New starting compound: S-Adenosyl-L-methionine => S-Adenosylmethioninamine. S-Adenosyl-L-methionine + H+ <=> S-Adenosylmethioninamine + CO2 (R00178, EC 4.1.1.50). Catalysed by S-adenosylmethionine decarboxylase: speH1 (BHV55_22885).
Step 4: S-Adenosylmethioninamine + Putrescine => Spermidine. Reaction R01920.

Further reactions:
- L-Glutamate => L-Glutamyl 5-phosphate. ATP + L-Glutamate <=> ADP + L-Glutamyl 5-phosphate (R00239, EC 2.7.2.11). Catalysed by glutamate 5-kinase: proB (BHV55_14795).
- L-Arginine => L-Ornithine. L-Arginine + H2O <=> L-Ornithine + Urea (R00551, EC 3.5.3.1). Catalysed by arginase: rocF (BHV55_00945).
- L-erythro-4-Hydroxyglutamate => (4R)-4-Hydroxy-2-oxoglutarate. L-erythro-4-Hydroxyglutamate + 2-Oxoglutarate <=> (4R)-4-Hydroxy-2-oxoglutarate + L-Glutamate (R05052, EC 2.6.1.1). Catalysed by aspartate aminotransferase: aspB (BHV55_08130).
